One subsystem of S55_minglc_871_04-11-2021 (andreas-wagner-uzh/community-assembly-2022), a genome-scale metabolic model of an organism or community that the file does not name: 11 reactions.
The model file names no subsystems; reactions are grouped by the subsystem or pathway that their identifiers have in BiGG, VMH, KEGG or MetaCyc, so a group may be only a fragment of its pathway.

reaction | equation | compartment | EC | gene rule | PMID
(S)-Dihydroorotate:(acceptor) oxidoreductase | NAD + dhor-S <-> NADH + H+ + orot | cytosol | - | - | -
UDP diphosphohydrolase | H2O + udp -> Phosphate + ump | cytosol | - | - | -
dCTP aminohydrolase (dUMP-forming) | 2 H2O + dCTP -> PPi + NH3 + dump | cytosol | - | - | -
dCMP aminohydrolase | H2O + dcmp -> NH3 + dump | cytosol | - | - | -
Cytidine aminohydrolase | H2O + cytd -> NH3 + uri | cytosol | - | - | -
dCTP:uridine 5'-phosphotransferase | uri + dCTP -> ump + dcdp | cytosol | - | - | -
Uridine:orthophosphate ribosyltransferase | Phosphate + uri <-> ura + Ribose 1-phosphate | cytosol | - | - | -
ITP:uridine 5'-phosphotransferase | ITP + uri -> IDP + ump | cytosol | - | - | -
CTP aminohydrolase | H2O + CTP -> NH3 + UTP | cytosol | - | - | -
dUTP nucleotidohydrolase | H2O + dutp -> Phosphate + dudp | cytosol | - | - | -
Deoxycytidine aminohydrolase | H2O + Deoxycytidine -> NH3 + Deoxyuridine | cytosol | - | - | -

Subsystem: Pyrimidine metabolism